reduced_model_S15 (LewisLabUCSD/iCHO3K): PROPANOATE METABOLISM
Organism: an organism or community that the file does not name
9 reactions and 17 genes.

1. 3-hydroxypropionate dehydrogenase, EC 1.1.1.59
   nicotinamide adenine dinucleotide + 3-hydroxypropanoate → proton + nicotinamide adenine dinucleotide - reduced + malonate semialdehyde  (mitochondrion)

2. methylmalonate-semialdehyde dehydrogenase (malonic semialdehyde), mitochondrial, EC 1.2.1, 1.2.1.18, 1.2.1.27
   coenzyme a + nicotinamide adenine dinucleotide + malonate semialdehyde → acetyl-coa + nicotinamide adenine dinucleotide - reduced + co2  (mitochondrion)
   Genes: Aldh6a1

3. 2-Hydroxybutyrate:NAD+ oxidoreductase, EC 1.1.1.27
   nicotinamide adenine dinucleotide + 2 hydroxybutyrate c4h7o3 ⇌ proton + nicotinamide adenine dinucleotide - reduced + 2-oxobutanoate  (cytosol)
   Genes: Ldha or Ldhb or Uevld or Ldhd or LOC100770821 or LOC100751672

4. Acetoacetyl-CoA:acetate CoA-transferase, EC 6.2.1.16
   atp c10h12n5o13p3 + coenzyme a + acetoacetate → amp c10h12n5o7p + diphosphate + acetoacetyl-coa  (cytosol)
   Genes: Aacs

5. acetate-CoA ligase (ADP-forming), EC 6.2.1.13
   atp c10h12n5o13p3 + coenzyme a + propionate (n-c3:0) → phosphate + adp c10h12n5o10p2 + propanoyl-coa  (cytosol)
   Genes: Acss2

6. acetyl-CoA synthase (propionate), EC 6.2.1.17
   atp c10h12n5o13p3 + coenzyme a + propionate (n-c3:0) → amp c10h12n5o7p + diphosphate + propanoyl-coa  (cytosol)
   Genes: Aacs or Acss2

7. Acetoacetate decarboxylation (irreversible), mitochondrial, EC 4.1.1.4
   proton + acetoacetate → co2 + Acetone  (mitochondrion)

8. EC:1.2.7.2
   coenzyme a + nicotinamide adenine dinucleotide + 2-oxobutanoate ⇌ nicotinamide adenine dinucleotide - reduced + co2 + propanoyl-coa  (mitochondrion)
   Genes: Bckdha and Bckdhb and Dld and LOC100759869

9. Propanoyl-CoA:FAD 2,3-oxidoreductase, mitochondrial, EC 1.3.8.7
   flavin adenine dinucleotide oxidized + propanoyl-coa → flavin adenine dinucleotide reduced + acryloyl-coa(4-)  (mitochondrion)
   Genes: Acad8 or Acad9 or Acads or Acadsb